m9-EX_glyc_e5.0-deletion_crpContext_Model (extrevaro/e-merlin): Glycine and Serine Metabolism
Organism: Escherichia coli str. K-12 substr. MG1655
11 reactions and 13 genes.
The model file names no subsystems; reactions are grouped by the subsystem or pathway that their identifiers have in BiGG, VMH, KEGG or MetaCyc, so a group may be only a fragment of its pathway.

1. Glycerate kinase (GLYCK2), EC 2.7.1.165, 2.7.1.31
   ATP C10H12N5O13P3 + (R)-Glycerate → D-Glycerate 2-phosphate + ADP C10H12N5O10P2 + H+  (cytosol)
   Genes: garK [b3124]

2. N-methyltryptophan oxidase (MTRPOX), EC 1.5.3.2
   N-Methyltryptophan + H2O + O2 → Formaldehyde + Hydrogen peroxide + L-Tryptophan  (cytosol)
   Genes: solA [b1059]

3. Phosphoglycerate dehydrogenase (PGCD), EC 1.1.1.95
   3-Phospho-D-glycerate + NAD+ → 3-Phosphohydroxypyruvate + H+ + NADH  (cytosol)
   Genes: serA [b2913]

4. Phosphoserine transaminase (PSERT), EC 2.6.1.52
   3-Phosphohydroxypyruvate + L-Glutamate → 2-Oxoglutarate + O-Phospho-L-serine  (cytosol)
   Genes: serC [b0907]

5. Phosphoserine phosphatase (L-serine) (PSP_L), EC 3.1.3.3
   H2O + O-Phospho-L-serine → Phosphate + L-Serine  (cytosol)
   Genes: serB [b4388]

6. Glycine hydroxymethyltransferase, reversible (GHMT2r), EC 2.1.2.1
   L-Serine + 5,6,7,8-Tetrahydrofolate ⇌ Glycine + H2O + 5,10-Methylenetetrahydrofolate  (cytosol)
   Genes: glyA [b2551]

7. Glycine C-acetyltransferase (GLYAT), EC 2.3.1.29, 2.3.1.37
   Acetyl-CoA + Glycine ⇌ L-2-Amino-3-oxobutanoate + CoA  (cytosol)
   Genes: kbl [b3617]

8. L-serine deaminase (SERD_L), EC 4.3.1.15, 4.3.1.17, 4.3.1.19
   L-Serine → Ammonium + Pyruvate  (cytosol)
   Genes: sdaA [b1814] or sdaB [b2797] or tnaA [b3708] or tdcG [b4471]

9. Sarcosine oxidase (SARCOX), EC 1.5.3.1
   H2O + O2 + Sarcosine C3H7NO2 → Formaldehyde + Glycine + Hydrogen peroxide  (cytosol)
   Genes: solA [b1059]

10. D-serine deaminase (SERD_D), EC 4.3.1.18
   D-Serine → Ammonium + Pyruvate  (cytosol)
   Genes: dsdA [b2366]

11. L-threonine dehydrogenase (THRD), EC 1.1.1.103
   NAD+ + L-Threonine → L-2-Amino-3-oxobutanoate + H+ + NADH  (cytosol)
   Genes: tdh [b3616]

Genes: glyA, kbl, garK, solA, serA, serC, serB, dsdA, sdaA, sdaB, tnaA, tdcG, tdh